One subsystem of lane821s003038_bin.1.o (franciscozorrilla/soil_auxo), a genome-scale metabolic model of an organism or community that the file does not name: 4 reactions and 2 genes.
The model file names no subsystems; reactions are grouped by the subsystem or pathway that their identifiers have in BiGG, VMH, KEGG or MetaCyc, so a group may be only a fragment of its pathway.

1. FMN dependent monooxygenase  butanesulfonate
   Butanesulfonate + Flavin mononucleotide reduced C17H21N4O9P + O2 → Butanal + FMN C17H19N4O9P + H2O + H+ + Sulfite  (cytosol)

2. Sulfite reductase  NADPH2, EC 1.8.1.2
   3 H2O + Hydrogen sulfide + 3 NADP+ ⇌ 5 H+ + 3 NADPH + Sulfite  (cytosol)
   Genes: k141_53_flag_0_multi_1291_8251_len_177249_140 or k141_53_flag_0_multi_1291_8251_len_177249_141

3. FMN dependent monooxygenase  hexanesulfonate
   Flavin mononucleotide reduced C17H21N4O9P + Hexanesulfonate + O2 → FMN C17H19N4O9P + H2O + H+ + Hexanal + Sulfite  (cytosol)

4. FMN dependent monooxygenase  taurine
   Flavin mononucleotide reduced C17H21N4O9P + O2 + Taurine → Aminoacetaldehyde C2H5NO + FMN C17H19N4O9P + H2O + H+ + Sulfite  (cytosol)

Subsystem: Phosphate and sulfur